EMBL GEMs Lactobacillus ruminis ATCC 27782: Methylglyoxal Metabolism
Organism: Lactobacillus ruminis ATCC 27782
3 reactions and 2 genes.
The model file names no subsystems; reactions are grouped by the subsystem or pathway that their identifiers have in BiGG, VMH, KEGG or MetaCyc, so a group may be only a fragment of its pathway.

reaction | equation | compartment | EC | gene rule | PMID
MGSA: Methylglyoxal synthase | Dihydroxyacetone phosphate => Methylglyoxal + Phosphate | cytosol | 4.2.3.3 | LRC_RS02735 [WP_014073051_1] (can also be spontaneous) | -
LALDO2x: D-Lactaldehyde:NAD+ 1-oxidoreductase | H+ + Methylglyoxal + NADH => D-Lactaldehyde + NAD+ | cytosol | 1.1.1.79 | LRC_RS02175 [WP_014072968_1] | -
LALDO3: L-Lactaldehyde:NADP+ 1-oxidoreductase | H+ + Methylglyoxal + NADPH => L-Lactaldehyde + NADP+ | cytosol | 1.2.1.49 | - | -

Genes: LRC_RS02175, LRC_RS02735